iDMisotopomer (dmccloskey/SBaaS): Pentose Phosphate Pathway
Organism: Escherichia coli str. K-12 substr. MG1655
18 reactions and 15 genes.

- 2-Dehydro-3-deoxy-D-gluconate 6-phosphate -> Pyruvate + Glyceraldehyde 3-phosphate in the cytoplasm. 2-dehydro-3-deoxy-phosphogluconate aldolase (EC 4.1.2.14, 4.1.2.55), encoded by eda [b1850].
- Sedoheptulose 7-phosphate + Glyceraldehyde 3-phosphate -> D-Erythrose 4-phosphate + D-Fructose 6-phosphate in the cytoplasm. transaldolase (EC 2.2.1.2), encoded by talA [b2464] or talB [b0008].
- D-Erythrose 4-phosphate + D-Xylulose 5-phosphate -> D-Fructose 6-phosphate + Glyceraldehyde 3-phosphate in the cytoplasm. transketolase (EC 2.2.1.1), encoded by tktA [b2935] or tktB [b2465].
- D-Erythrose 4-phosphate + D-Fructose 6-phosphate -> Sedoheptulose 7-phosphate + Glyceraldehyde 3-phosphate in the cytoplasm. TALA_reverse, encoded by talA [b2464] or talB [b0008].
- Sedoheptulose 7-phosphate + Glyceraldehyde 3-phosphate -> alpha-D-Ribose 5-phosphate + D-Xylulose 5-phosphate in the cytoplasm. TKT1_reverse, encoded by tktA [b2935] or tktB [b2465].
- alpha-D-Ribose 5-phosphate -> D-Ribulose 5-phosphate in the cytoplasm. ribose-5-phosphate isomerase (EC 5.3.1.6), encoded by rpiA [b2914] or rpiB [b4090].
- D-Ribulose 5-phosphate -> D-Xylulose 5-phosphate in the cytoplasm. ribulose 5-phosphate 3-epimerase (EC 5.1.3.1), encoded by sgcE [b4301] or rpe [b3386].
- alpha-D-Ribose 5-phosphate + D-Xylulose 5-phosphate -> Sedoheptulose 7-phosphate + Glyceraldehyde 3-phosphate in the cytoplasm. transketolase (EC 2.2.1.1), encoded by tktA [b2935] or tktB [b2465].
- D-Fructose 6-phosphate + Glyceraldehyde 3-phosphate -> D-Xylulose 5-phosphate + D-Erythrose 4-phosphate in the cytoplasm. TKT2_reverse, encoded by tktA [b2935] or tktB [b2465].
- D-Xylulose 5-phosphate -> D-Ribulose 5-phosphate in the cytoplasm. RPE_reverse, encoded by sgcE [b4301] or rpe [b3386].
- D-Ribulose 5-phosphate -> alpha-D-Ribose 5-phosphate in the cytoplasm. RPI_reverse, encoded by rpiA [b2914] or rpiB [b4090].
- Sedoheptulose 7-phosphate + ATP -> H+ + Sedoheptulose 1,7-bisphosphate + ADP in the cytoplasm. phosphofructokinase (s7p) (EC 2.7.1, 2.7.1.11), encoded by pfkA [b3916].
- Sedoheptulose 1,7-bisphosphate -> D-Erythrose 4-phosphate + Dihydroxyacetone phosphate in the cytoplasm. Sedoheptulose 1,7-bisphosphate D-glyceraldehyde-3-phosphate-lyase (EC 4.1.2, 4.1.2.13), encoded by fbaA [b2925].
- 6-Phospho-D-gluconate -> H2O + 2-Dehydro-3-deoxy-D-gluconate 6-phosphate in the cytoplasm. 6-phosphogluconate dehydratase (EC 4.2.1.12), encoded by edd [b1851].
- D-Glucose 6-phosphate + NADP+ -> NADPH + H+ + 6-phospho-D-glucono-1,5-lactone in the cytoplasm. glucose 6-phosphate dehydrogenase (EC 1.1.1.363, 1.1.1.49), encoded by zwf [b1852].
- H2O + 6-phospho-D-glucono-1,5-lactone -> 6-Phospho-D-gluconate + H+ in the cytoplasm. 6-phosphogluconolactonase (EC 3.1.1.31), encoded by pgl [b0767].
- NADP+ + 6-Phospho-D-gluconate -> D-Ribulose 5-phosphate + NADPH + CO2 in the cytoplasm. phosphogluconate dehydrogenase (EC 1.1.1.351, 1.1.1.44), encoded by gnd [b2029].
- H+ + NADPH + 6-phospho-D-glucono-1,5-lactone -> D-Glucose 6-phosphate + NADP+ in the cytoplasm. G6PDH2r_reverse, encoded by zwf [b1852].